Fatty acid metabolism - Thermococcus peptonophilus
KEGG pathway tpep01212
Organism: Thermococcus peptonophilus (Prokaryotes > Archaea > Methanobacteriota > Thermococcus)
Derived from the reference map by orthology, which does not show that the pathway is active here.
Only part of this genome's gene assignments is listed here.
Class: Pathway map

Reactions:
  Acetoacetyl-[acp] => (3R)-3-Hydroxybutanoyl-[acyl-carrier protein]. (3R)-3-Hydroxybutanoyl-[acyl-carrier protein] + NADP+ <=> Acetoacetyl-[acp] + NADPH + H+ (R04533, EC 1.1.1.100). Catalysed by 3-oxoacyl-[acyl-carrier protein] reductase: A0127_01380, A0127_08905.
  3-Oxohexanoyl-[acp] => (3R)-3-Hydroxyhexanoyl-[acyl-carrier protein]. (3R)-3-Hydroxyhexanoyl-[acyl-carrier protein] + NADP+ <=> 3-Oxohexanoyl-[acp] + NADPH + H+ (R04953, EC 1.1.1.100). Catalysed by 3-oxoacyl-[acyl-carrier protein] reductase: A0127_01380, A0127_08905.
  3-Oxooctanoyl-[acp] => (3R)-3-Hydroxyoctanoyl-[acyl-carrier protein]. (3R)-3-Hydroxyoctanoyl-[acyl-carrier protein] + NADP+ <=> 3-Oxooctanoyl-[acp] + NADPH + H+ (R04536, EC 1.1.1.100). Catalysed by 3-oxoacyl-[acyl-carrier protein] reductase: A0127_01380, A0127_08905.
  3-Oxodecanoyl-[acp] => (3R)-3-Hydroxydecanoyl-[acyl-carrier protein]. (3R)-3-Hydroxydecanoyl-[acyl-carrier protein] + NADP+ <=> 3-Oxodecanoyl-[acp] + NADPH (R04534, EC 1.1.1.100). Catalysed by 3-oxoacyl-[acyl-carrier protein] reductase: A0127_01380, A0127_08905.
  3-Oxododecanoyl-[acp] => (3R)-3-Hydroxydodecanoyl-[acyl-carrier protein]. (3R)-3-Hydroxydodecanoyl-[acyl-carrier protein] + NADP+ <=> 3-Oxododecanoyl-[acp] + NADPH + H+ (R04964, EC 1.1.1.100). Catalysed by 3-oxoacyl-[acyl-carrier protein] reductase: A0127_01380, A0127_08905.
  3-Oxotetradecanoyl-[acp] => (3R)-3-Hydroxytetradecanoyl-[acyl-carrier protein]. (3R)-3-Hydroxytetradecanoyl-[acyl-carrier protein] + NADP+ <=> 3-Oxotetradecanoyl-[acp] + NADPH + H+ (R04566, EC 1.1.1.100). Catalysed by 3-oxoacyl-[acyl-carrier protein] reductase: A0127_01380, A0127_08905.
  3-Oxohexadecanoyl-[acp] => (3R)-3-Hydroxypalmitoyl-[acyl-carrier protein]. (3R)-3-Hydroxypalmitoyl-[acyl-carrier protein] + NADP+ <=> 3-Oxohexadecanoyl-[acp] + NADPH + H+ (R04543, EC 1.1.1.100). Catalysed by 3-oxoacyl-[acyl-carrier protein] reductase: A0127_01380, A0127_08905.
  3-Oxohexanoyl-CoA <=> Butanoyl-CoA + Acetyl-CoA. Acetyl-CoA + Butanoyl-CoA <=> CoA + 3-Oxohexanoyl-CoA (R01177, EC 2.3.1.9). Catalysed by acetyl-CoA C-acetyltransferase: A0127_03090.
  Acetoacetyl-CoA <=> Acetyl-CoA. 2 Acetyl-CoA <=> CoA + Acetoacetyl-CoA (R00238, EC 2.3.1.9). Catalysed by acetyl-CoA C-acetyltransferase: A0127_03090.
  3-Oxostearoyl-[acp] => (3R)-3-Hydroxyoctadecanoyl-[acyl-carrier protein]. 3-Oxostearoyl-[acp] + NADPH + H+ <=> (3R)-3-Hydroxyoctadecanoyl-[acyl-carrier protein] + NADP+ (R07763, EC 1.1.1.100). Catalysed by 3-oxoacyl-[acyl-carrier protein] reductase: A0127_01380, A0127_08905.
